# Toluene degradation - Ralstonia pickettii 12D
KEGG pathway rpf00623
Organism: Ralstonia pickettii 12D (Prokaryotes > Bacteria > Betaproteobacteria > Ralstonia)
Genes are placed on KEGG's reference pathway by orthology. The organism may not use every step.
Class: Metabolism > Xenobiotics biodegradation and metabolism

Toluene degradation, toluene => benzoate (module M00538, partly present):
Step 1: Toluene => Benzyl alcohol. Benzyl alcohol + 2 Oxidized ferredoxin + H2O <=> Toluene + Oxygen + 2 Reduced ferredoxin + 2 H+ (R02550, EC 1.14.13.-). Catalysed by toluene monooxygenase system protein A: Rpic12D_3556; toluene monooxygenase system protein B: Rpic12D_3557; toluene monooxygenase system ferredoxin subunit: Rpic12D_3558; toluene monooxygenase system protein D: Rpic12D_3559; toluene monooxygenase system protein E: Rpic12D_3560; toluene monooxygenase electron transfer component: Rpic12D_3561.
Step 2: Benzyl alcohol => Benzaldehyde. Reaction R01763. No gene is listed for this step.
Step 3: Benzaldehyde => Benzoate. Benzaldehyde + NAD+ + H2O <=> Benzoate + NADH + H+ (R01419, EC 1.2.1.28). Catalysed by benzaldehyde dehydrogenase (NAD): Rpic12D_1998.

Further reactions:
- Toluene => o-Cresol. Toluene + Oxygen + NADH + H+ <=> o-Cresol + NAD+ + H2O (R03560, EC 1.14.13.243). Catalysed by phenol/toluene 2-monooxygenase (NADH) P3/A3: Rpic12D_3552; phenol/toluene 2-monooxygenase (NADH) P1/A1: Rpic12D_3554; phenol/toluene 2-monooxygenase (NADH) P2/A2: Rpic12D_3553; phenol/toluene 2-monooxygenase (NADH) P4/A4: Rpic12D_3551; phenol/toluene 2-monooxygenase (NADH) P5/A5: Rpic12D_3550; phenol/toluene 2-monooxygenase (NADH) P0/A0: Rpic12D_3555.
- o-Cresol => 2,3-Dihydroxytoluene. o-Cresol + Oxygen + NADH + H+ <=> 2,3-Dihydroxytoluene + NAD+ + H2O (R03608, EC 1.14.13.243). Catalysed by phenol/toluene 2-monooxygenase (NADH) P3/A3: Rpic12D_3552; phenol/toluene 2-monooxygenase (NADH) P1/A1: Rpic12D_3554; phenol/toluene 2-monooxygenase (NADH) P2/A2: Rpic12D_3553; phenol/toluene 2-monooxygenase (NADH) P4/A4: Rpic12D_3551; phenol/toluene 2-monooxygenase (NADH) P5/A5: Rpic12D_3550; phenol/toluene 2-monooxygenase (NADH) P0/A0: Rpic12D_3555.
- Toluene => 3-Cresol. Toluene + Oxygen + NADPH + H+ <=> 3-Cresol + NADP+ + H2O (R03562, EC 1.14.13.-). Catalysed by toluene monooxygenase system protein A: Rpic12D_3556; toluene monooxygenase system protein B: Rpic12D_3557; toluene monooxygenase system ferredoxin subunit: Rpic12D_3558; toluene monooxygenase system protein D: Rpic12D_3559; toluene monooxygenase system protein E: Rpic12D_3560; toluene monooxygenase electron transfer component: Rpic12D_3561.
- 3-Hydroxybenzaldehyde => 3-Hydroxybenzoate. 3-Hydroxybenzaldehyde + NAD+ + H2O <=> 3-Hydroxybenzoate + NADH + H+ (R07667, EC 1.2.1.28). Catalysed by benzaldehyde dehydrogenase (NAD): Rpic12D_1998.
- Toluene => 4-Cresol. Toluene + NADH + H+ + Oxygen <=> 4-Cresol + NAD+ + H2O (R05666, EC 1.14.13.236). Catalysed by toluene monooxygenase system protein A: Rpic12D_3556; toluene monooxygenase system protein B: Rpic12D_3557; toluene monooxygenase system ferredoxin subunit: Rpic12D_3558; toluene monooxygenase system protein D: Rpic12D_3559; toluene monooxygenase system protein E: Rpic12D_3560; toluene monooxygenase electron transfer component: Rpic12D_3561.
- 4-Hydroxybenzaldehyde => 4-Hydroxybenzoate. 4-Hydroxybenzaldehyde + NAD+ + H2O <=> 4-Hydroxybenzoate + NADH + H+ (R01293, EC 1.2.1.28). Catalysed by benzaldehyde dehydrogenase (NAD): Rpic12D_1998.
- 4-Methylcatechol => 3-Methyl-cis,cis-hexadienedioate. 4-Methylcatechol + Oxygen <=> 3-Methyl-cis,cis-hexadienedioate (R05299, EC 1.13.11.1). Catalysed by catechol 1,2-dioxygenase: Rpic12D_1427.
- 3-Methyl-cis,cis-hexadienedioate => 4-Methylmuconolactone. 4-Methylmuconolactone <=> 3-Methyl-cis,cis-hexadienedioate (R05300, EC 5.5.1.1). Catalysed by muconate cycloisomerase: Rpic12D_1425.
- 3-Methyl-cis,cis-hexadienedioate <=> 3-Methylmuconolactone (R09229, EC 5.5.1.1). Catalysed by muconate cycloisomerase: Rpic12D_1425.
- 3-Chloro-2-methyldienelactone => 3-Chloro-2-methylmaleylacetate. 3-Chloro-2-methyldienelactone + H2O <=> 3-Chloro-2-methylmaleylacetate (R09220, EC 3.1.1.45). Catalysed by carboxymethylenebutenolidase: Rpic12D_2040.
- 2-Chloro-5-methyl-cis-dienelactone => 2-Chloro-5-methylmaleylacetate. 2-Chloro-5-methyl-cis-dienelactone + H2O <=> 2-Chloro-5-methylmaleylacetate (R09222, EC 3.1.1.45). Catalysed by carboxymethylenebutenolidase: Rpic12D_2040.
